AGORA2 Salmonella enterica subsp enterica serovar Enteritidis str 62 1976: Fructose and mannose metabolism
Organism: Salmonella enterica subsp enterica serovar Enteritidis str 62 1976
19 reactions and 20 genes.

- D-Fructose 1-phosphate <=> Dihydroxyacetone phosphate + D-Glyceraldehyde in the cytosol. D-Fructose 1-Phosphate D-Glyceraldehyde-3-Phosphate-Lyase (EC 4.1.2.13), encoded by SEEE1976_RS36205. Rhea 30854; KEGG R02568; MetaNetX MNXR99460.
- L-Fuculose 1-phosphate <=> Dihydroxyacetone phosphate + (S)-lactaldehyde in the cytosol. L-fuculose 1-phosphate aldolase (EC 4.1.2.17), encoded by SEEE1976_RS35730. MetaNetX MNXR82812.
- L-Rhamnulose 1-phosphate <=> Dihydroxyacetone phosphate + (S)-lactaldehyde in the cytosol. Rhamnulose-1-phosphate aldolase (EC 4.1.2.19), encoded by SEEE1976_RS28100. MetaNetX MNXR84117.
- L-fucose <=> L-fuculose in the cytosol. L-fucose isomerase (EC 5.3.1.25), encoded by SEEE1976_RS35740. MetaNetX MNXR2192.
- ATP + L-fuculose => ADP + L-Fuculose 1-phosphate + H+ in the cytosol. L-fuculokinase (EC 2.7.1.51), encoded by SEEE1976_RS35745. MetaNetX MNXR2193.
- ATP + D-Mannose => ADP + H+ + D-Mannose 6-phosphate in the cytosol. Hexokinase (D-Mannose:ATP) (EC 2.7.1.1, 2.7.1.7), no gene assigned. Rhea 11031; KEGG R01326; MetaNetX MNXR95795.
- D-Mannose 6-phosphate <=> D-Fructose 6-phosphate in the cytosol. Mannose-6-Phosphate Isomerase (EC 5.3.1.8), encoded by SEEE1976_RS29925 or SEEE1976_RS30030 or SEEE1976_RS24720 or SEEE1976_RS27970. KEGG R01819; MetaNetX MNXR101382.
- D-Mannitol 1-phosphate + NAD+ <=> D-Fructose 6-phosphate + H+ + NADH in the cytosol. mannitol-1-phosphate 5-dehydrogenase (EC 1.1.1.17), encoded by SEEE1976_RS39105. MetaNetX MNXR83262.
- NAD+ + D-Sorbitol 6-phosphate <=> D-Fructose 6-phosphate + H+ + NADH in the cytosol. sorbitol-6-phosphate dehydrogenase (EC 1.1.1.140), encoded by SEEE1976_RS35025. MetaNetX MNXR84172.
- D-Mannose 1-phosphate <=> D-Mannose 6-phosphate in the cytosol. Phosphomannomutase (EC 5.4.2.8), encoded by SEEE1976_RS29920 or SEEE1976_RS30025. Rhea 11143; KEGG R01818; MetaNetX MNXR101729.
- GDP + H+ + D-Mannose 1-phosphate => GDP-alpha-D-mannose(2-) + phosphate in the cytosol. Mannose-1-Phosphate Guanylyltransferase (GDP) (EC 2.7.7.22), encoded by SEEE1976_RS29925 or SEEE1976_RS30030. Rhea 12908; KEGG R00883; MetaNetX MNXR101376.
- GDP-alpha-D-mannose(2-) => GDP-4-dehydro-6-deoxy-alpha-D-mannose(2-) + H2O in the cytosol. GDP-D-Mannose Dehydratase (EC 4.2.1.47), encoded by SEEE1976_RS30050. Rhea 23823; KEGG R00888; MetaNetX MNXR100377.
- GDP-4-dehydro-6-deoxy-alpha-D-mannose(2-) + H+ + NADPH => GDP-L-fucose(2-) + NADP+ in the cytosol. GDP-L-Fucose Synthase (EC 1.1.1.271), encoded by SEEE1976_RS30045. Rhea 18888; KEGG R05692; MetaNetX MNXR100108.
- H2O + mannotriose (beta-1,4) <=> D-Galactose + Melibiose in the cytosol. Alpha-galactosidase (EC 3.2.1.22), encoded by SEEE1976_RS41250. MetaNetX MNXR79744.
- L-Rhamnose <=> L-Rhamnulose in the cytosol. L-rhamnose isomerase (EC 5.3.1.14), encoded by SEEE1976_RS28095. MetaNetX MNXR4630.
- ATP + L-Rhamnulose => ADP + H+ + L-Rhamnulose 1-phosphate in the cytosol. rhamnulokinase (EC 2.7.1.5), encoded by SEEE1976_RS28090. MetaNetX MNXR4631.
- NAD+ + D-glucitol => D-Fructose + H+ + NADH in the cytosol. D-Sorbitol Dehydrogenase (D-Fructose Producing) (EC 1.1.1.14, 1.1.1.15), no gene assigned. KEGG R00875; MetaNetX MNXR104283.
- ATP + D-Fructose => ADP + D-Fructose 6-phosphate + H+ in the cytosol. Hexokinase (D-Fructose:ATP) (EC 2.7.1.1, 2.7.1.4), encoded by SEEE1976_RS27990. KEGG R00867; MetaNetX MNXR100614.
- D-glucose <=> D-Fructose in the cytosol. xylose isomerase (EC 5.3.1.5), encoded by SEEE1976_RS38980. MetaNetX MNXR93649.